One subsystem of Lactobacillus paracasei strain RI-195 (Tjmoutinho/Lactobacillus), a genome-scale metabolic model of Lacticaseibacillus paracasei: 7 reactions and 8 genes.
The model file names no subsystems; reactions are grouped by the subsystem or pathway that their identifiers have in BiGG, VMH, KEGG or MetaCyc, so a group may be only a fragment of its pathway.

- ATP + Thiamin ⇌ AMP + TPP + H+ in the cytosol. ATP:thiamine diphosphotransferase (EC 2.7.6.2), encoded by 1597__SBML_DOTlSBML_DOT__peg_._379.
- ATP + H+ + Thiamine phosphate ⇌ ADP + TPP in the cytosol. ATP:thiamin-phosphate phosphotransferase (EC 2.7.4.16), encoded by 1597__SBML_DOTlSBML_DOT__peg_._169.
- H2O + Thiamin → H+ + Toxopyrimidine + 4-Methyl-5--2-hydroxyethyl-thiazole in the cytosol. Thiamin hydrolase (EC 3.5.99.2), encoded by 1597__SBML_DOTlSBML_DOT__peg_._2598 or 1597__SBML_DOTlSBML_DOT__peg_._2171.
- ATP + Toxopyrimidine ⇌ ADP + H+ + 4-Amino-5-phosphomethyl-2-methylpyrimidine in the cytosol. ATP:4-amino-5-hydroxymethyl-2-methylpyrimidine 5-phosphotransferase (EC 2.7.1.49), encoded by 1597__SBML_DOTlSBML_DOT__peg_._2603 or 1597__SBML_DOTlSBML_DOT__peg_._858.
- ATP + H+ + 4-Amino-5-phosphomethyl-2-methylpyrimidine ⇌ ADP + 4-Amino-2-methyl-5-diphosphomethylpyrimidine in the cytosol. ATP:4-amino-2-methyl-5-phosphomethylpyrimidine phosphotransferase (EC 2.7.4.7), encoded by 1597__SBML_DOTlSBML_DOT__peg_._2603 or 1597__SBML_DOTlSBML_DOT__peg_._858.
- 4-Methyl-5--2-phosphoethyl-thiazole + 4-Amino-2-methyl-5-diphosphomethylpyrimidine ⇌ PPi + Thiamine phosphate in the cytosol. 2-methyl-4-amino-5-hydroxymethylpyrimidine-diphosphate:4-methyl-5-(2-phosphoethyl)-thiazole 2-methyl-4-aminopyridine-5-methenyltransferase (EC 2.5.1.3), encoded by 1597__SBML_DOTlSBML_DOT__peg_._2602.
- ATP + 4-Methyl-5--2-hydroxyethyl-thiazole ⇌ ADP + H+ + 4-Methyl-5--2-phosphoethyl-thiazole in the cytosol. ATP:4-methyl-5-(2-hydroxyethyl)-thiazole 2-phosphotransferase (EC 2.7.1.50), encoded by 1597__SBML_DOTlSBML_DOT__peg_._2601.

Subsystem: Thiamine metabolism